ABC transporters - Geobacillus sp. C56-T3
KEGG pathway gct02010
Organism: Geobacillus sp. C56-T3 (Prokaryotes > Bacteria > Bacilli > Geobacillus)
Genes are placed on KEGG's reference pathway by orthology. The organism may not use every step.
Class: Environmental Information Processing > Membrane transport

[Interactions and regulation (reference wiring, genes placed by orthology)]
  Orthophosphate is linked to the complex of GC56T3_1034 [pstB] + GC56T3_1028 [pstA] + GC56T3_1027 [pstC] + GC56T3_1026 [pstS] (relation type not given).
  L-Glutamine is linked to the complex of GC56T3_3435 [glnQ] + GC56T3_3434 [glnP] + GC56T3_3433 [glnH] (relation type not given).
  L-Aspartate/L-Glutamate/L-Glutamine is linked to the complex of GC56T3_1537 [peb1A] + GC56T3_1535 [peb1B]/GC56T3_1536 [peb1B] + GC56T3_1538 [peb1C] (relation type not given).
  Spermidine/Putrescine is linked to the complex of GC56T3_2821 [potA] + GC56T3_2820 [potB] + GC56T3_2819 [potC] + GC56T3_2818 [potD] (relation type not given).
  Molybdate is linked to the complex of GC56T3_2765 [modB] + GC56T3_0789 [modA] (relation type not given).
  Bacitracin is linked to GC56T3_1161 [bceA] (relation type not given).
  Maltose/Maltodextrin is linked to GC56T3_2930 [msmX] (relation type not given).
  Betaine/Choline/L-Proline is linked to the complex of GC56T3_0365 [opuBD] + GC56T3_0368 [opuC] (relation type not given).
  Galactose oligosaccharide/Cyclomaltodextrin/Maltodextrin is linked to the complex of GC56T3_2930 [msmX] + GC56T3_2855 [ganQ] + GC56T3_2856 [ganP] + GC56T3_2857 [cycB] (relation type not given).
  L-Valine/L-Leucine/L-Isoleucine is linked to the complex of GC56T3_0482 [livF] group (GC56T3_0482 [livF], GC56T3_0529 [livF], GC56T3_1848 [livF], GC56T3_2032 [livF], GC56T3_2047 [livF]) + GC56T3_0481 [livG] group (GC56T3_0481 [livG], GC56T3_0528 [livG], GC56T3_1849 [livG], GC56T3_2048 [livG]) + GC56T3_0480 [livM] group (GC56T3_0480 [livM], GC56T3_0527 [livM], GC56T3_1850 [livM], GC56T3_2034 [livM], GC56T3_2049 [livM]) + GC56T3_0479 [livH] group (GC56T3_0479 [livH], GC56T3_0526 [livH], GC56T3_1851 [livH], GC56T3_2035 [livH], GC56T3_2050 [livH]) + GC56T3_0478 [livK] group (GC56T3_0478 [livK], GC56T3_0525 [livK], GC56T3_1847 [livK], GC56T3_2036 [livK], GC56T3_2051 [livK]) (relation type not given).
  Melibiose/Raffinose/Isomaltotriose is linked to the complex of GC56T3_2930 [msmX] + GC56T3_1638 [msmG] + GC56T3_1637 [msmF] + GC56T3_1636 [msmE] (relation type not given).
  Mannitol/D-Sorbitol is linked to GC56T3_2930 [msmX] (relation type not given).
  D-Methionine is linked to the complex of GC56T3_0504 [metN] + GC56T3_0505 [metI] + GC56T3_0506 [metQ] (relation type not given).
  Urea is linked to the complex of GC56T3_1589 [urtE] + GC56T3_1588 [urtD] + GC56T3_1586 [urtB] + GC56T3_1585 [urtA] (relation type not given).
  Sucrose/Maltose/alpha,alpha-Trehalose is linked to GC56T3_2930 [msmX] (relation type not given).
  Aldotetraouronic acid is linked to the complex of GC56T3_1645 [lplC]/GC56T3_1662 [lplC] + GC56T3_1644 [lplB]/GC56T3_1661 [lplB] + GC56T3_1643 [lplA]/GC56T3_1660 [lplA] (relation type not given).
  Oligopeptide is linked to the complex of GC56T3_2729 [oppF] + GC56T3_2730 [oppD] + GC56T3_2731 [oppC] + GC56T3_2732 [oppB] + GC56T3_2733 [oppA] (relation type not given).
  alpha,alpha-Trehalose/Maltose is linked to the complex of GC56T3_1394 [thuG] + GC56T3_1393 [thuF] + GC56T3_1392 [thuE] (relation type not given).
  Cellobiose is linked to GC56T3_2930 [msmX] (relation type not given).
  alpha-1,5-L-Arabinobiose/alpha-1,5-L-Arabinotriose/alpha-1,5-L-Arabinotetraose is linked to the complex of GC56T3_2930 [msmX] + GC56T3_1626 [araQ] + GC56T3_1625 [araP] + GC56T3_1624 [araN] (relation type not given).
  Chitobiose is linked to GC56T3_2930 [msmX] (relation type not given).
  D-Glucose/D-Mannose is linked to the complex of GC56T3_2930 [msmX] + GC56T3_3217 [gtsC] + GC56T3_3218 [gtsB] + GC56T3_3219 [gtsA] (relation type not given).
  Adenosine/Inosine/Uridine is linked to the complex of GC56T3_2270 [bmpA] + GC56T3_2267 [nupC] + GC56T3_2269 [nupA] + GC56T3_2268 [nupB] (relation type not given).
  Zinc cation is linked to the complex of GC56T3_1019 [znuC] + GC56T3_1020 [znuB] + GC56T3_0624 [znuA] (relation type not given).
  AI-2/D-Ribose/D-Xylose is linked to the complex of GC56T3_3247 [rbsA] + GC56T3_3246 [rbsC] + GC56T3_1614 [rbsB]/GC56T3_3245 [rbsB] (relation type not given).
  Cobalt ion is linked to the complex of GC56T3_1733 [cbiQ] + GC56T3_1731 [cbiM] + GC56T3_1734 [cbiO] + GC56T3_1732 [cbiN] (relation type not given).
  Nickel is linked to the complex of GC56T3_1733 [cbiQ] + GC56T3_1731 [cbiM] + GC56T3_1734 [cbiO] (relation type not given).
  Biotin is linked to GC56T3_0486 [bioY]/GC56T3_0561 [bioY] (relation type not given).
  Biotin is linked to the complex of GC56T3_0137 [ecfT]/GC56T3_2940 [ecfT] + GC56T3_0135 [ecfA1] + GC56T3_0486 [bioY]/GC56T3_0561 [bioY] + GC56T3_0136 [ecfA2] (relation type not given).
  sn-Glycerol 3-phosphate is linked to the complex of GC56T3_1500 [ugpC] + GC56T3_1502 [ugpE] + GC56T3_1501 [ugpA] + GC56T3_1503 [ugpB] (relation type not given).

[Genes]
  GC56T3_0789: molybdenum ABC transporter, periplasmic molybdate-binding protein [K02020]
  GC56T3_2765: molybdate ABC transporter, inner membrane subunit [K02018]
  GC56T3_2818: extracellular solute-binding protein family 1 [K11069]
  GC56T3_2819: binding-protein-dependent transport systems inner membrane component [K11070]
  GC56T3_2820: binding-protein-dependent transport systems inner membrane component [K11071]
  GC56T3_2821: spermidine/putrescine ABC transporter ATPase subunit [K11072; EC 7.6.2.11]
  GC56T3_0368: Substrate-binding region of ABC-type glycine betaine transport system [K05845]
  GC56T3_0365: binding-protein-dependent transport systems inner membrane component [K05846]
  GC56T3_2930: ABC transporter related protein [K10112; EC 7.5.2.-]
  GC56T3_2857: extracellular solute-binding protein family 1 [K15770]
  GC56T3_2856: binding-protein-dependent transport systems inner membrane component [K15771]
  GC56T3_2855: binding-protein-dependent transport systems inner membrane component [K15772]
  GC56T3_1636: extracellular solute-binding protein family 1 [K10117]
  GC56T3_1637: binding-protein-dependent transport systems inner membrane component [K10118]
  GC56T3_1638: binding-protein-dependent transport systems inner membrane component [K10119]
  GC56T3_1643: extracellular solute-binding protein family 1 [K17318]
  GC56T3_1660: extracellular solute-binding protein family 1 [K17318]
  GC56T3_1644: binding-protein-dependent transport systems inner membrane component [K17319]
  GC56T3_1661: binding-protein-dependent transport systems inner membrane component [K17319]
  GC56T3_1645: binding-protein-dependent transport systems inner membrane component [K17320]
  GC56T3_1662: binding-protein-dependent transport systems inner membrane component [K17320]
  GC56T3_1392: extracellular solute-binding protein family 1 [K10236]
  GC56T3_1393: binding-protein-dependent transport systems inner membrane component [K10237]
  GC56T3_1394: binding-protein-dependent transport systems inner membrane component [K10238]
  GC56T3_1624: extracellular solute-binding protein family 1 [K17234]
  GC56T3_1625: binding-protein-dependent transport systems inner membrane component [K17235]
  GC56T3_1626: binding-protein-dependent transport systems inner membrane component [K17236]
  GC56T3_1617: ABC transporter (substrate-binding protein) [K10546]
  GC56T3_1619: inner-membrane translocator [K10547]
  GC56T3_1618: ABC transporter related protein [K10548; EC 7.5.2.-]
  GC56T3_2270: basic membrane lipoprotein [K07335]
  GC56T3_2268: inner-membrane translocator [K23535]
  GC56T3_2267: inner-membrane translocator [K23536]
  GC56T3_2269: ABC transporter related protein [K23537]
  GC56T3_3219: extracellular solute-binding protein family 1 [K17315]
  GC56T3_3218: binding-protein-dependent transport systems inner membrane component [K17316]
  GC56T3_3217: binding-protein-dependent transport systems inner membrane component [K17317]
  GC56T3_1614: sugar ABC transporter (sugar-binding protein) [K10439]
  GC56T3_3245: periplasmic binding protein/LacI transcriptional regulator [K10439]
  GC56T3_3246: inner-membrane translocator [K10440]
  GC56T3_3247: ABC transporter related protein [K10441; EC 7.5.2.7]
  GC56T3_3248: RbsD or FucU transport [K06726; EC 5.4.99.62]
  GC56T3_1503: extracellular solute-binding protein family 1 [K05813]
  GC56T3_1501: binding-protein-dependent transport systems inner membrane component [K05814]
  GC56T3_1502: binding-protein-dependent transport systems inner membrane component [K05815]
  GC56T3_1500: ABC transporter related protein [K05816; EC 7.6.2.10]
  GC56T3_1026: phosphate binding protein [K02040]
  GC56T3_1027: phosphate ABC transporter, inner membrane subunit PstC [K02037]
  GC56T3_1028: phosphate ABC transporter, inner membrane subunit PstA [K02038]
  GC56T3_1034: phosphate ABC transporter, ATPase subunit [K02036; EC 7.3.2.1]
  GC56T3_3433: extracellular solute-binding protein family 3 [K10036]
  GC56T3_3434: polar amino acid ABC transporter, inner membrane subunit [K10037]
  GC56T3_3435: ABC transporter related protein [K10038; EC 7.4.2.1]
  GC56T3_1537: extracellular solute-binding protein family 3 [K10039]
  GC56T3_1535: polar amino acid ABC transporter, inner membrane subunit [K10040]
  GC56T3_1536: polar amino acid ABC transporter, inner membrane subunit [K10040]
  GC56T3_1538: ABC transporter related protein [K10041; EC 7.4.2.1]
  GC56T3_0478: Extracellular ligand-binding receptor [K01999]
  GC56T3_0525: Extracellular ligand-binding receptor [K01999]
  GC56T3_1847: Extracellular ligand-binding receptor [K01999]
  GC56T3_2036: Extracellular ligand-binding receptor [K01999]
  GC56T3_2051: Extracellular ligand-binding receptor [K01999]
  GC56T3_0479: inner-membrane translocator [K01997]
  GC56T3_0526: inner-membrane translocator [K01997]
  GC56T3_1851: inner-membrane translocator [K01997]
  GC56T3_2035: inner-membrane translocator [K01997]
  GC56T3_2050: inner-membrane translocator [K01997]
  GC56T3_0480: inner-membrane translocator [K01998]
  GC56T3_0527: inner-membrane translocator [K01998]
  GC56T3_1850: inner-membrane translocator [K01998]
  GC56T3_2034: inner-membrane translocator [K01998]
  GC56T3_2049: inner-membrane translocator [K01998]
  GC56T3_0481: ABC transporter related protein [K01995]
  GC56T3_0528: ABC transporter related protein [K01995]
  GC56T3_1849: ABC transporter related protein [K01995]
  GC56T3_2048: ABC transporter related protein [K01995]
  GC56T3_0482: ABC transporter related protein [K01996]
  GC56T3_0529: ABC transporter related protein [K01996]
  GC56T3_1848: ABC transporter related protein [K01996]
  GC56T3_2032: ABC transporter related protein [K01996]
  GC56T3_2047: ABC transporter related protein [K01996]
  GC56T3_0506: NLPA lipoprotein [K02073]
  GC56T3_0505: binding-protein-dependent transport systems inner membrane component [K02072]
  GC56T3_0504: ABC transporter related protein [K02071]
  GC56T3_1585: urea ABC transporter, urea binding protein [K11959]
  GC56T3_1586: urea ABC transporter, permease protein UrtB [K11960]
  GC56T3_1588: urea ABC transporter, ATP-binding protein UrtD [K11962]
  GC56T3_1589: urea ABC transporter, ATP-binding protein UrtE [K11963]
  GC56T3_2733: extracellular solute-binding protein family 5 [K15580]
  GC56T3_2732: binding-protein-dependent transport systems inner membrane component [K15581]
  GC56T3_2731: binding-protein-dependent transport systems inner membrane component [K15582]
  GC56T3_2730: oligopeptide/dipeptide ABC transporter, ATPase subunit [K15583]
  GC56T3_2729: ABC transporter related protein [K10823]
  GC56T3_0624: periplasmic solute binding protein [K09815]
  GC56T3_1020: ABC-3 protein [K09816]
  GC56T3_1019: ABC transporter related protein [K09817; EC 7.2.2.20]
  GC56T3_1732: cobalt transport protein [K02009]
  GC56T3_1731: cobalamin biosynthesis protein CbiM [K02007]
  GC56T3_1733: cobalt transport protein [K02008]
  GC56T3_1734: ABC transporter related protein [K02006]
  GC56T3_0486: BioY protein [K03523]
  GC56T3_0561: BioY protein [K03523]
  GC56T3_0137: cobalt transport protein [K16785]
  GC56T3_2940: cobalt transport protein [K16785]
  GC56T3_0135: ABC transporter related protein [K16786; EC 7.-.-.-]
  GC56T3_0136: ABC transporter related protein [K16787; EC 7.-.-.-]
  GC56T3_1161: ABC transporter related protein [K11631]
  GC56T3_0347: putative SpaE [K20491]
  GC56T3_0346: lantibiotic ABC transporter (permease) [K20492]
  GC56T3_0348: ABC transporter related protein [K20490]
  GC56T3_3127: protein of unknown function DUF214 [K09811]
  GC56T3_3128: cell division ATP-binding protein FtsE [K09812]
  GC56T3_1887: hypothetical protein [K16919]
  GC56T3_1888: ABC transporter related protein [K16921]
  GC56T3_2216: ABC transporter related protein [K18889]
  GC56T3_2215: ABC transporter related protein [K18890]
  GC56T3_1879: ABC transporter related protein [K18887]
  GC56T3_1878: ABC transporter related protein [K18888]
